AB141P03 (joshamilton/Hamilton_acI_2017): Cysteine and methionine metabolism
Organism: an organism or community that the file does not name
12 reactions and 11 genes.
The model file names no subsystems; reactions are grouped by the subsystem or pathway that their identifiers have in BiGG, VMH, KEGG or MetaCyc, so a group may be only a fragment of its pathway.

1. S-Adenosyl-L-homocysteine homocysteinylribohydrolase, EC 3.2.2.9
   S-Adenosyl-homocysteine <-> Adenine + S-Ribosylhomocysteine  (cytosol)
   Genes: AB141P03_CDS_961 and AB141P03_CDS_961

2. Methylthioadenosine methylthioribohydrolase, EC 3.2.2.16, 3.2.2.9
   5-Methylthioadenosine <-> Adenine + 5-Methylthio-D-ribose  (cytosol)
   Genes: AB141P03_CDS_961 and AB141P03_CDS_961

3. Acetyl-CoA:L-homoserine O-acetyltransferase, EC 2.3.1.31
   L-Homoserine -> O-Acetyl-L-homoserine  (cytosol)
   Genes: AB141P03_CDS_1261 or AB141P03_CDS_1242

4. O-Acetyl-L-homoserine acetate-lyase (adding methanethiol)
   H2S2O3 + O-Acetyl-L-homoserine + trdrd -> Acetate + Homocysteine + trdox  (cytosol)
   Genes: AB141P03_CDS_1241

5. O-Acetyl-L-homoserine succinate-lyase (adding cysteine), EC 2.5.1.48
   L-Cysteine + O-Acetyl-L-homoserine <-> Acetate + Cystathionine  (cytosol)
   Genes: AB141P03_CDS_852 or AB141P03_CDS_770

6. 5-Methyltetrahydrofolate:L-homocysteine S-methyltransferase, EC 2.1.1.13
   Homocysteine <-> L-Methionine  (cytosol)
   Genes: AB141P03_CDS_903

7. ATP:L-methione S-adenosyltransferase, EC 2.5.1.6
   ATP + L-Methionine -> S-Adenosyl-L-methionine  (cytosol)
   Genes: AB141P03_CDS_925

8. L-methionine:oxidized-thioredoxin S-oxidoreductase, EC 1.8.4.13, 1.8.4.14
   L-Methionine + trdox <-> L-Methionine S-oxide + trdrd  (cytosol)
   Genes: AB141P03_CDS_768 or AB141P03_CDS_854

9. S-Adenosyl-L-homocysteine hydrolase, EC 3.3.1.1
   S-Adenosyl-homocysteine <-> Homocysteine + Adenosine  (cytosol)
   Genes: AB141P03_CDS_1256

10. O-Acetyl-L-homoserine acetate-lyase (adding methanethiol), EC 2.5.1.49, 4.2.99.10
   O-Acetyl-L-homoserine -> Acetate + Homocysteine  (cytosol)
   Genes: AB141P03_CDS_1241

11. O-Succinyl-L-homoserine succinate-lyase (adding cysteine), EC 2.5.1.48, 4.3.1.-
   O-Succinyl-L-homoserine -> Succinate + 2-Oxobutyrate  (cytosol)
   Genes: AB141P03_CDS_852 or AB141P03_CDS_770

12. O-Succinyl-L-homoserine succinate-lyase (adding cysteine), EC 2.5.1.-, 2.5.1.48
   O-Succinyl-L-homoserine -> Succinate + Homocysteine  (cytosol)
   Genes: AB141P03_CDS_1241